SRR9205593.asm1 (Gibbons-Lab/2021_microbiome_course_data): Nucleotides
Organism: an organism or community that the file does not name
8 reactions and 7 genes.
The model file names no subsystems; reactions are grouped by the subsystem or pathway that their identifiers have in BiGG, VMH, KEGG or MetaCyc, so a group may be only a fragment of its pathway.

1. Adenylate kinase (d form) (ADKd)
   DAMP + DATP <=> 2 DADP  (cytosol)
   Genes: k141_85_14
   MetaNetX MNXR95454

2. ADPglucose diphosphatase (ADPGLC), EC 3.6.1.13, 3.6.1.21, 3.6.1.9
   ADPglucose + H2O => AMP + D-Glucose 1-phosphate + 2 H+  (cytosol)
   KEGG R00951; MetaNetX MNXR95478

3. 3'-Phospho-5'-adenylyl sulfate 3'-phosphohydrolase (BPNT2), EC 3.1.3.7
   H2O + 3'-Phosphoadenylyl sulfate => Adenosine 5'-phosphosulfate + Phosphate  (cytosol)
   Genes: k141_56_76
   KEGG R00508; MetaNetX MNXR96322

4. Adenylate kinase (CPK1)
   CMP + CTP <=> 2 CDP  (cytosol)
   Genes: k141_85_14
   MetaNetX MNXR96876

5. Adenylate kinase (CYTK2_1)
   CTP + DCMP <=> CDP + DCDP  (cytosol)
   Genes: k141_85_14
   MetaNetX MNXR97054

6. Nucleoside-diphosphatase (dUDP) (NDP8), EC 3.6.1.23
   DUDP + H2O => DUMP + H+ + Phosphate  (cytosol)
   Genes: k141_90_13
   MetaNetX MNXR101932

7. Nucleoside-diphosphate kinase (ATP dIDP) (NDPK10), EC 2.7.4.6
   ATP + DIDP; 2'-deoxyinosine-5'-diphosphate(3-) <=> ADP + DITP(4-)  (cytosol)
   Genes: k141_36_83 or k141_85_14
   Rhea 30939, 30940; KEGG R03530; MetaNetX MNXR101934

8. Sulfate adenylyltransferase (SADT), EC 2.7.7.4
   ATP + H+ + Sulfate => Adenosine 5'-phosphosulfate + Diphosphate  (cytosol)
   Genes: k141_56_78 or (k141_56_79 and k141_56_80)
   Rhea 18133, 18134; KEGG R00529; MetaNetX MNXR104240